Transport reactions in Homo sapiens (part 15 of 21)
Subsystem of blankName (saracardoso/Metabolic_Models), a genome-scale metabolic model of Homo sapiens. It holds 4034 reactions and 586 genes.

reaction | equation | compartment | EC | gene rule | PMID
MAR10385: Transport of L-Pipecolic Acid by Sodium Symport, Intracellular | Na+ [cytosol] + L-pipecolate [cytosol] <=> L-pipecolate [peroxisome] + Na+ [peroxisome] | several | - | - | 7464982
MAR10386: Transport of Lathosterol, Energy Dependant | ATP [cytosol] + H2O [cytosol] + lathosterol [cytosol] => ADP [cytosol] + H+ [cytosol] + Pi [cytosol] + lathosterol [extracellular] | several | - | - | - Closed in the default model.
MAR10387: Transport of Lathosterol, Diffusion | lathosterol [cytosol] <=> lathosterol [extracellular] | several | - | - | -
MAR10388: Transport of (R)-Mevalonate | (R)-mevalonate [cytosol] <=> (R)-mevalonate [extracellular] | several | - | - | 3643925
MAR10391: Transport of N- (Omega)-Hydroxyarginine, Diffusion | N-(omega)-hydroxyarginine [cytosol] => N-(omega)-hydroxyarginine [extracellular] | several | - | - | - Closed in the default model.
MAR10393: Transport of Phenylacetate by Diffusion | phenylacetate [cytosol] <=> phenylacetate [extracellular] | several | - | - | -
MAR10394: Transport of Erythro-5-Hydroxy-L-Lysinium, Diffusion | L-hydroxylysine [cytosol] <=> L-hydroxylysine [extracellular] | several | - | - | -
MAR10396: Transport of O-Phospho-L-Serine, Diffusion | 3-phosphoserine [cytosol] <=> 3-phosphoserine [extracellular] | several | - | - | -
MAR10397: Transport of L-Saccharopinate, Intracellular | saccharopine [cytosol] => saccharopine [mitochondria] | several | - | - | - Closed in the default model.
MAR10398: Transport of L-Saccharopinate, Extracellular | saccharopine [cytosol] => saccharopine [extracellular] | several | - | - | - Closed in the default model.
MAR10399: Transport of Sebacic Acid by Diffusion | Sebacicacid [cytosol] <=> Sebacicacid [extracellular] | several | - | - | 20086080, 16829065, 19801636, 10446294
MAR10400: Transport of Suberic Acid by Diffusion | Suberic Acid [cytosol] <=> Suberic Acid [extracellular] | several | - | - | 20086080, 16829065, 19801636, 10446294
MAR10401: Transport of Cis-5, 8-Tetradecadienoic Acid, Active Transport | ATP [cytosol] + H2O [cytosol] + Cia-5,8, Tetradecadienoic Acid [cytosol] => ADP [cytosol] + H+ [cytosol] + Pi [cytosol] + Cia-5,8, Tetradecadienoic Acid [extracellular] | several | - | - | 24653705, 9831619, 5555776, 23104810 Closed in the default model.
MAR10402: Transport of Cis-5, 8-Tetradecadienoic Acid, Diffusion | Cia-5,8, Tetradecadienoic Acid [cytosol] => Cia-5,8, Tetradecadienoic Acid [extracellular] | several | - | - | - Closed in the default model.
MAR10404: Transport of L-Threonate by Active Transport | ATP [cytosol] + H2O [cytosol] + threonate [cytosol] => ADP [cytosol] + H+ [cytosol] + Pi [cytosol] + threonate [extracellular] | several | - | - | 10420182 Closed in the default model.
MAR10408: Transport of Urocanate | urocanate [cytosol] <=> urocanate [extracellular] | several | - | - | -
MAR10411: Transport of W-Hydroxyl Arachidonic Acid, Intracellular | 10-HETE [endoplasmic reticulum] + ATP [endoplasmic reticulum] + H2O [endoplasmic reticulum] => 10-HETE [cytosol] + ADP [endoplasmic reticulum] + H+ [endoplasmic reticulum] + Pi [endoplasmic reticulum] | several | - | - | 24653705, 9831619, 5555776, 23104810 Closed in the default model.
MAR10413: Transport of Acetyl Isoleucine, Intracellular | Acetyl Isoleucine (Chemspider Id: 9964364) [mitochondria] => Acetyl Isoleucine (Chemspider Id: 9964364) [cytosol] | several | - | - | - Closed in the default model.
MAR10414: Transport of Acetyl Isoleucine, Extracellular | Acetyl Isoleucine (Chemspider Id: 9964364) [cytosol] => Acetyl Isoleucine (Chemspider Id: 9964364) [extracellular] | several | - | - | - Closed in the default model.
MAR10417: Transport of Acetyl Leucine, Intracellular | N-Acetylleucine [mitochondria] => N-Acetylleucine [cytosol] | several | - | - | - Closed in the default model.
MAR10418: Transport of Acetyl Leucine, Extracellular | N-Acetylleucine [cytosol] => N-Acetylleucine [extracellular] | several | - | - | - Closed in the default model.
MAR10420: Transport of Acetyl Homoserine, Intracellular | Acetylhomoserine [mitochondria] => Acetylhomoserine [cytosol] | several | - | - | - Closed in the default model.
MAR10421: Transport of Acetyl Homoserine, Extracellular | Acetylhomoserine [cytosol] => Acetylhomoserine [extracellular] | several | - | - | - Closed in the default model.
MAR10423: Transport of Phenylacetylglycine, Extracellular | Phenylacetylglycine_phacgly [cytosol] => Phenylacetylglycine_phacgly [extracellular] | several | - | - | - Closed in the default model.
MAR10425: Transport of Estriol | ATP [cytosol] + estriol [cytosol] + H2O [cytosol] => ADP [cytosol] + estriol [extracellular] + H+ [cytosol] + Pi [cytosol] | several | - | - | 19489700 Closed in the default model.
MAR10465: P-Cresol Uptake into the Liver | P-Cresol [extracellular] => P-Cresol [cytosol] | several | - | - | 21343587
MAR10481: Transport of Trehalose, Reversible | trehalose [extracellular] => trehalose [cytosol] | several | - | - | 12065209 Closed in the default model.
MAR10482: Transport of 16Alpha-Hydroxyestrone | 16alpha-hydroxyestrone [cytosol] <=> 16alpha-hydroxyestrone [extracellular] | several | - | - | 24870542
MAR10484: Transport of Maltotetraose, Reversible | maltotetraose [extracellular] <=> maltotetraose [cytosol] | several | - | - | 24870542
MAR10488: Transport of 6,7-Dihydrobiopterin | dihydrobiopterin [cytosol] <=> dihydrobiopterin [extracellular] | several | - | - | 24870542
MAR10739: Transport of AlaArgCys, Extracellular | H+ [extracellular] + Alanyl-Arginyl-Cysteine [extracellular] => H+ [cytosol] + Alanyl-Arginyl-Cysteine [cytosol] | several | - | SLC15A1 or SLC15A2 | - Closed in the default model.
MAR10740: Transport of AlaArgGly, Extracellular | H+ [extracellular] + Alanyl-Arginyl-Glycine [extracellular] => H+ [cytosol] + Alanyl-Arginyl-Glycine [cytosol] | several | - | SLC15A1 or SLC15A2 | - Closed in the default model.
MAR10741: Transport of AlaAsnLeu, Extracellular | H+ [extracellular] + Alanyl-Asparaginyl-Leucine [extracellular] => H+ [cytosol] + Alanyl-Asparaginyl-Leucine [cytosol] | several | - | SLC15A1 or SLC15A2 | - Closed in the default model.
MAR10742: Transport of AlaGlyLys, Extracellular | H+ [extracellular] + Alanyl-Glycyl-Lysine [extracellular] => H+ [cytosol] + Alanyl-Glycyl-Lysine [cytosol] | several | - | SLC15A1 or SLC15A2 | - Closed in the default model.
MAR10743: Transport of AlaHisAla, Extracellular | H+ [extracellular] + Alanyl-Histidyl-Alanine [extracellular] => H+ [cytosol] + Alanyl-Histidyl-Alanine [cytosol] | several | - | SLC15A1 or SLC15A2 | - Closed in the default model.
MAR10744: Transport of AlaLysThr, Extracellular | H+ [extracellular] + Alanyl-Lysine-Threonine [extracellular] => H+ [cytosol] + Alanyl-Lysine-Threonine [cytosol] | several | - | SLC15A1 or SLC15A2 | - Closed in the default model.
MAR10745: Transport of ArgAlaAla, Extracellular | H+ [extracellular] + Arginyl-Alanyl-Alanine [extracellular] => H+ [cytosol] + Arginyl-Alanyl-Alanine [cytosol] | several | - | SLC15A1 or SLC15A2 | - Closed in the default model.
MAR10746: Transport of ArgAlaPhe, Extracellular | H+ [extracellular] + Arginyl-Alanine-Phenylalanine [extracellular] => H+ [cytosol] + Arginyl-Alanine-Phenylalanine [cytosol] | several | - | SLC15A1 or SLC15A2 | - Closed in the default model.
MAR10747: Transport of ArgAlaThr, Extracellular | H+ [extracellular] + Arginyl-Alanyl-Threonine [extracellular] => H+ [cytosol] + Arginyl-Alanyl-Threonine [cytosol] | several | - | SLC15A1 or SLC15A2 | - Closed in the default model.
MAR10748: Transport of ArgArg, Extracellular | H+ [extracellular] + Arginyl-Arginine [extracellular] => H+ [cytosol] + Arginyl-Arginine [cytosol] | several | - | SLC15A1 or SLC15A2 | - Closed in the default model.
MAR10749: Transport of ArgArgLys, Extracellular | H+ [extracellular] + Arginyl-Arginyl-Lysine [extracellular] => H+ [cytosol] + Arginyl-Arginyl-Lysine [cytosol] | several | - | SLC15A1 or SLC15A2 | - Closed in the default model.
MAR10750: Transport of ArgArgMet, Extracellular | H+ [extracellular] + Arginyl-Arginyl-Metheonine [extracellular] => H+ [cytosol] + Arginyl-Arginyl-Metheonine [cytosol] | several | - | SLC15A1 or SLC15A2 | - Closed in the default model.
MAR10751: Transport of ArgCysGly, Extracellular | H+ [extracellular] + Arginyl-Cystinyl-Glycine [extracellular] => H+ [cytosol] + Arginyl-Cystinyl-Glycine [cytosol] | several | - | SLC15A1 or SLC15A2 | - Closed in the default model.
MAR10752: Transport of ArgCysSer, Extracellular | H+ [extracellular] + Arginyl-Cystinyl-Serine [extracellular] => H+ [cytosol] + Arginyl-Cystinyl-Serine [cytosol] | several | - | SLC15A1 or SLC15A2 | - Closed in the default model.
MAR10753: Transport of ArgGluGlu, Extracellular | H+ [extracellular] + Arginyl-Glutamyl-Glutamate [extracellular] => H+ [cytosol] + Arginyl-Glutamyl-Glutamate [cytosol] | several | - | SLC15A1 or SLC15A2 | - Closed in the default model.
MAR10754: Transport of ArgGluPro, Extracellular | H+ [extracellular] + Arginyl-Glutamyl-Proline [extracellular] => H+ [cytosol] + Arginyl-Glutamyl-Proline [cytosol] | several | - | SLC15A1 or SLC15A2 | - Closed in the default model.
MAR10755: Transport of ArgGlyGly, Extracellular | H+ [extracellular] + Arginyl-Glycyl-Glycine [extracellular] => H+ [cytosol] + Arginyl-Glycyl-Glycine [cytosol] | several | - | SLC15A1 or SLC15A2 | - Closed in the default model.
MAR10756: Transport of ArgHisThr, Extracellular | H+ [extracellular] + Arginyl-Histidyl-Threonine [extracellular] => H+ [cytosol] + Arginyl-Histidyl-Threonine [cytosol] | several | - | SLC15A1 or SLC15A2 | - Closed in the default model.
MAR10757: Transport of ArgLeuPhe, Extracellular | H+ [extracellular] + Arginyl-Leucyl-Phenylalanine [extracellular] => H+ [cytosol] + Arginyl-Leucyl-Phenylalanine [cytosol] | several | - | SLC15A1 or SLC15A2 | - Closed in the default model.
MAR10758: Transport of ArgLysAsp, Extracellular | H+ [extracellular] + Arginyl-Lysyl-Aspartate [extracellular] => H+ [cytosol] + Arginyl-Lysyl-Aspartate [cytosol] | several | - | SLC15A1 or SLC15A2 | - Closed in the default model.
MAR10759: Transport of ArgPheArg, Extracellular | H+ [extracellular] + Arginyl-Phenylalanine-Arginine [extracellular] => H+ [cytosol] + Arginyl-Phenylalanine-Arginine [cytosol] | several | - | SLC15A1 or SLC15A2 | - Closed in the default model.
MAR10760: Transport of ArgProMet, Extracellular | H+ [extracellular] + Arginyl-Prolyl-Methionine [extracellular] => H+ [cytosol] + Arginyl-Prolyl-Methionine [cytosol] | several | - | SLC15A1 or SLC15A2 | - Closed in the default model.
MAR10761: Transport of ArgProThr, Extracellular | H+ [extracellular] + Arginyl-Prolyl-Threonine [extracellular] => H+ [cytosol] + Arginyl-Prolyl-Threonine [cytosol] | several | - | SLC15A1 or SLC15A2 | - Closed in the default model.
MAR10762: Transport of ArgSerSer, Extracellular | H+ [extracellular] + Arginyl-Seryl-Serine [extracellular] => H+ [cytosol] + Arginyl-Seryl-Serine [cytosol] | several | - | SLC15A1 or SLC15A2 | - Closed in the default model.
MAR10763: Transport of ArgtyrVal, Extracellular | H+ [extracellular] + Argtyrval [extracellular] => H+ [cytosol] + Argtyrval [cytosol] | several | - | SLC15A1 or SLC15A2 | - Closed in the default model.
MAR10764: Transport of ArgValCys, Extracellular | H+ [extracellular] + Arginyl-Valyl-Cysteine [extracellular] => H+ [cytosol] + Arginyl-Valyl-Cysteine [cytosol] | several | - | SLC15A1 or SLC15A2 | - Closed in the default model.
MAR10765: Transport of ArgValTrp, Extracellular | H+ [extracellular] + Arginyl-Valyl-Tryptophan [extracellular] => H+ [cytosol] + Arginyl-Valyl-Tryptophan [cytosol] | several | - | SLC15A1 or SLC15A2 | - Closed in the default model.
MAR10766: Transport of AsnAsnArg, Extracellular | H+ [extracellular] + Asparaginyl-Asparaginyl-Arginine [extracellular] => H+ [cytosol] + Asparaginyl-Asparaginyl-Arginine [cytosol] | several | - | SLC15A1 or SLC15A2 | - Closed in the default model.
MAR10767: Transport of AsnCysCys, Extracellular | H+ [extracellular] + Asparaginyl-Cysteinyl-Cysteine [extracellular] => H+ [cytosol] + Asparaginyl-Cysteinyl-Cysteine [cytosol] | several | - | SLC15A1 or SLC15A2 | - Closed in the default model.
MAR10768: Transport of AsnMetPro, Extracellular | H+ [extracellular] + Asparaginyl-Methionyl-Proline [extracellular] => H+ [cytosol] + Asparaginyl-Methionyl-Proline [cytosol] | several | - | SLC15A1 or SLC15A2 | - Closed in the default model.
MAR10769: Transport of AsnPheAsp, Extracellular | H+ [extracellular] + Asparaginyl-Phenylalanyl-Aspartate [extracellular] => H+ [cytosol] + Asparaginyl-Phenylalanyl-Aspartate [cytosol] | several | - | SLC15A1 or SLC15A2 | - Closed in the default model.
MAR10770: Transport of AsnPheCys, Extracellular | H+ [extracellular] + Asparaginyl-Phenylalanyl-Cysteine [extracellular] => H+ [cytosol] + Asparaginyl-Phenylalanyl-Cysteine [cytosol] | several | - | SLC15A1 or SLC15A2 | - Closed in the default model.
MAR10771: Transport of AsntyrGly, Extracellular | H+ [extracellular] + Asparaginyl-Tyrosyl-Glycine [extracellular] => H+ [cytosol] + Asparaginyl-Tyrosyl-Glycine [cytosol] | several | - | SLC15A1 or SLC15A2 | - Closed in the default model.
MAR10772: Transport of AsntyrPhe, Extracellular | H+ [extracellular] + Asparaginyl-Tyrosyl-Phenylalanine [extracellular] => H+ [cytosol] + Asparaginyl-Tyrosyl-Phenylalanine [cytosol] | several | - | SLC15A1 or SLC15A2 | - Closed in the default model.
MAR10773: Transport of AsntyrThr, Extracellular | H+ [extracellular] + Asparaginyl-Tyrosyl-Threonine [extracellular] => H+ [cytosol] + Asparaginyl-Tyrosyl-Threonine [cytosol] | several | - | SLC15A1 or SLC15A2 | - Closed in the default model.
MAR10774: Transport of AspAlaArg, Extracellular | H+ [extracellular] + Asparaginyl-Alanyl-Arginine [extracellular] => H+ [cytosol] + Asparaginyl-Alanyl-Arginine [cytosol] | several | - | SLC15A1 or SLC15A2 | - Closed in the default model.
MAR10775: Transport of AspAsnGlu, Extracellular | H+ [extracellular] + Aspartyl-Asparaginyl-Glutamate [extracellular] => H+ [cytosol] + Aspartyl-Asparaginyl-Glutamate [cytosol] | several | - | SLC15A1 or SLC15A2 | - Closed in the default model.
MAR10776: Transport of AspGlu, Extracellular | H+ [extracellular] + Aspartyl-Glutamate [extracellular] => H+ [cytosol] + Aspartyl-Glutamate [cytosol] | several | - | SLC15A1 or SLC15A2 | - Closed in the default model.
MAR10777: Transport of AspGluPro, Extracellular | H+ [extracellular] + Aspartyl-Glutamyl-Proline [extracellular] => H+ [cytosol] + Aspartyl-Glutamyl-Proline [cytosol] | several | - | SLC15A1 or SLC15A2 | - Closed in the default model.
MAR10778: Transport of AspGluTrp, Extracellular | H+ [extracellular] + Aspartyl-Glutamyl-Tryptophan [extracellular] => H+ [cytosol] + Aspartyl-Glutamyl-Tryptophan [cytosol] | several | - | SLC15A1 or SLC15A2 | - Closed in the default model.
MAR10779: Transport of AspHisCys, Extracellular | H+ [extracellular] + Aspartyl-Histidyl-Cysteine [extracellular] => H+ [cytosol] + Aspartyl-Histidyl-Cysteine [cytosol] | several | - | SLC15A1 or SLC15A2 | - Closed in the default model.
MAR10780: Transport of AspHisPro, Extracellular | H+ [extracellular] + Aspartyl-Histidyl-Proline [extracellular] => H+ [cytosol] + Aspartyl-Histidyl-Proline [cytosol] | several | - | SLC15A1 or SLC15A2 | - Closed in the default model.
MAR10781: Transport of AspLysGlu, Extracellular | H+ [extracellular] + Aspartyl-Lysyl-Glutamate [extracellular] => H+ [cytosol] + Aspartyl-Lysyl-Glutamate [cytosol] | several | - | SLC15A1 or SLC15A2 | - Closed in the default model.
MAR10782: Transport of AspLysHis, Extracellular | H+ [extracellular] + Aspartyl-Lysyl-Histidine [extracellular] => H+ [cytosol] + Aspartyl-Lysyl-Histidine [cytosol] | several | - | SLC15A1 or SLC15A2 | - Closed in the default model.
MAR10783: Transport of AspMetAsp, Extracellular | H+ [extracellular] + Aspartyl-Methionyl-Aspartate [extracellular] => H+ [cytosol] + Aspartyl-Methionyl-Aspartate [cytosol] | several | - | SLC15A1 or SLC15A2 | - Closed in the default model.
MAR10784: Transport of AspProLys, Extracellular | H+ [extracellular] + Aspartyl-Prolyl-Lysine [extracellular] => H+ [cytosol] + Aspartyl-Prolyl-Lysine [cytosol] | several | - | SLC15A1 or SLC15A2 | - Closed in the default model.
MAR10785: Transport of AspValAsn, Extracellular | H+ [extracellular] + Aspartyl-Valyl-Asparagine [extracellular] => H+ [cytosol] + Aspartyl-Valyl-Asparagine [cytosol] | several | - | SLC15A1 or SLC15A2 | - Closed in the default model.
MAR10786: Transport of CysAsnMet, Extracellular | H+ [extracellular] + Cystyl-Asparaginyl-Methionine [extracellular] => H+ [cytosol] + Cystyl-Asparaginyl-Methionine [cytosol] | several | - | SLC15A1 or SLC15A2 | - Closed in the default model.
MAR10787: Transport of CysAspPhe, Extracellular | H+ [extracellular] + Cystyl-Aspartyl-Phenylalanine [extracellular] => H+ [cytosol] + Cystyl-Aspartyl-Phenylalanine [cytosol] | several | - | SLC15A1 or SLC15A2 | - Closed in the default model.
MAR10788: Transport of CysCys, Extracellular | H+ [extracellular] + Cystyl-Cysteine [extracellular] => H+ [cytosol] + Cystyl-Cysteine [cytosol] | several | - | SLC15A1 or SLC15A2 | - Closed in the default model.
MAR10789: Transport of CysGlnMet, Extracellular | H+ [extracellular] + Cystyl-Glutaminyl-Methionine [extracellular] => H+ [cytosol] + Cystyl-Glutaminyl-Methionine [cytosol] | several | - | SLC15A1 or SLC15A2 | - Closed in the default model.
MAR10790: Transport of CysGluHis, Extracellular | H+ [extracellular] + Cystyl-Glutamyl-Histidine [extracellular] => H+ [cytosol] + Cystyl-Glutamyl-Histidine [cytosol] | several | - | SLC15A1 or SLC15A2 | - Closed in the default model.
MAR10791: Transport of CysGluTrp, Extracellular | H+ [extracellular] + Cystyl-Glutamyl-Tryptophan [extracellular] => H+ [cytosol] + Cystyl-Glutamyl-Tryptophan [cytosol] | several | - | SLC15A1 or SLC15A2 | - Closed in the default model.
MAR10792: Transport of CysLeuThr, Extracellular | H+ [extracellular] + Cystyl-Leucyl-Threonine [extracellular] => H+ [cytosol] + Cystyl-Leucyl-Threonine [cytosol] | several | - | SLC15A1 or SLC15A2 | - Closed in the default model.
MAR10793: Transport of CysSerMet, Extracellular | H+ [extracellular] + Cystyl-Seryl-Methionine [extracellular] => H+ [cytosol] + Cystyl-Seryl-Methionine [cytosol] | several | - | SLC15A1 or SLC15A2 | - Closed in the default model.
MAR10794: Transport of CystyrAsn, Extracellular | H+ [extracellular] + Cystyl-Tyrosyl-Asparagine [extracellular] => H+ [cytosol] + Cystyl-Tyrosyl-Asparagine [cytosol] | several | - | SLC15A1 or SLC15A2 | - Closed in the default model.
MAR10795: Transport of GlnAsnGln, Extracellular | H+ [extracellular] + Glutaminyl-Asparaginyl-Glutamine [extracellular] => H+ [cytosol] + Glutaminyl-Asparaginyl-Glutamine [cytosol] | several | - | SLC15A1 or SLC15A2 | - Closed in the default model.
MAR10796: Transport of GlnHisHis, Extracellular | H+ [extracellular] + Glutaminyl-Histidyl-Histidine [extracellular] => H+ [cytosol] + Glutaminyl-Histidyl-Histidine [cytosol] | several | - | SLC15A1 or SLC15A2 | - Closed in the default model.
MAR10797: Transport of GlnHisLys, Extracellular | H+ [extracellular] + Glutaminyl-Histidyl-Lysine [extracellular] => H+ [cytosol] + Glutaminyl-Histidyl-Lysine [cytosol] | several | - | SLC15A1 or SLC15A2 | - Closed in the default model.
MAR10798: Transport of GlnLysLys, Extracellular | H+ [extracellular] + Glutaminyl-Lysyl-Lysine [extracellular] => H+ [cytosol] + Glutaminyl-Lysyl-Lysine [cytosol] | several | - | SLC15A1 or SLC15A2 | - Closed in the default model.
MAR10799: Transport of GlnLysTrp, Extracellular | H+ [extracellular] + Glutaminyl-Lysyl-Tryptophan [extracellular] => H+ [cytosol] + Glutaminyl-Lysyl-Tryptophan [cytosol] | several | - | SLC15A1 or SLC15A2 | - Closed in the default model.
MAR10800: Transport of GlnProGlu, Extracellular | H+ [extracellular] + Glutaminyl-Prolyl-Glutamate [extracellular] => H+ [cytosol] + Glutaminyl-Prolyl-Glutamate [cytosol] | several | - | SLC15A1 or SLC15A2 | - Closed in the default model.
MAR10801: Transport of GlnTrpGlu, Extracellular | H+ [extracellular] + Glutaminyl-Tryptophanyl-Glutamate [extracellular] => H+ [cytosol] + Glutaminyl-Tryptophanyl-Glutamate [cytosol] | several | - | SLC15A1 or SLC15A2 | - Closed in the default model.
MAR10802: Transport of GlntyrLeu, Extracellular | H+ [extracellular] + Glutaminyl-Tyrosyl-Leucine [extracellular] => H+ [cytosol] + Glutaminyl-Tyrosyl-Leucine [cytosol] | several | - | SLC15A1 or SLC15A2 | - Closed in the default model.
MAR10803: Transport of GluArgLeu, Extracellular | H+ [extracellular] + Glutaminyl-Arginyl-Leucine [extracellular] => H+ [cytosol] + Glutaminyl-Arginyl-Leucine [cytosol] | several | - | SLC15A1 or SLC15A2 | - Closed in the default model.
MAR10804: Transport of GluAsnLeu, Extracellular | H+ [extracellular] + Glutaminyl-Asparaginyl-Leucine [extracellular] => H+ [cytosol] + Glutaminyl-Asparaginyl-Leucine [cytosol] | several | - | SLC15A1 or SLC15A2 | - Closed in the default model.
MAR10805: Transport of GluGlu, Extracellular | H+ [extracellular] + Glutamyl-Glutamate [extracellular] => H+ [cytosol] + Glutamyl-Glutamate [cytosol] | several | - | SLC15A1 or SLC15A2 | - Closed in the default model.
MAR10806: Transport of GluIleLys, Extracellular | H+ [extracellular] + Glutamyl-Isoleucyl-Lysine [extracellular] => H+ [cytosol] + Glutamyl-Isoleucyl-Lysine [cytosol] | several | - | SLC15A1 or SLC15A2 | - Closed in the default model.
MAR10807: Transport of GluLeu, Extracellular | H+ [extracellular] + Glutamyl-Leucine [extracellular] => H+ [cytosol] + Glutamyl-Leucine [cytosol] | several | - | SLC15A1 or SLC15A2 | - Closed in the default model.
MAR10808: Transport of GluMet, Extracellular | H+ [extracellular] + Glutamyl-Methionine [extracellular] => H+ [cytosol] + Glutamyl-Methionine [cytosol] | several | - | SLC15A1 or SLC15A2 | - Closed in the default model.
MAR10809: Transport of GluMetHis, Extracellular | H+ [extracellular] + Glutamyl-Methioninyl-Histidine [extracellular] => H+ [cytosol] + Glutamyl-Methioninyl-Histidine [cytosol] | several | - | SLC15A1 or SLC15A2 | - Closed in the default model.
MAR10810: Transport of GluThr, Extracellular | H+ [extracellular] + Glutamyl-Threonine [extracellular] => H+ [cytosol] + Glutamyl-Threonine [cytosol] | several | - | SLC15A1 or SLC15A2 | - Closed in the default model.
MAR10811: Transport of GluThrLys, Extracellular | H+ [extracellular] + Glutamyl-Threonyl-Lysine [extracellular] => H+ [cytosol] + Glutamyl-Threonyl-Lysine [cytosol] | several | - | SLC15A1 or SLC15A2 | - Closed in the default model.
MAR10812: Transport of GluTrpAla, Extracellular | H+ [extracellular] + Glutamyl-Tryptophanyl-Alanine [extracellular] => H+ [cytosol] + Glutamyl-Tryptophanyl-Alanine [cytosol] | several | - | SLC15A1 or SLC15A2 | - Closed in the default model.
MAR10813: Transport of GlyHisAsn, Extracellular | H+ [extracellular] + Glycyl-Histidyl-Asparagine [extracellular] => H+ [cytosol] + Glycyl-Histidyl-Asparagine [cytosol] | several | - | SLC15A1 or SLC15A2 | - Closed in the default model.
MAR10814: Transport of GlyHisLys, Extracellular | H+ [extracellular] + Glycyl-Histidyl-Lysine [extracellular] => H+ [cytosol] + Glycyl-Histidyl-Lysine [cytosol] | several | - | SLC15A1 or SLC15A2 | - Closed in the default model.
MAR10815: Transport of GlyLysCys, Extracellular | H+ [extracellular] + Glycyl-Lysyl-Cysteine [extracellular] => H+ [cytosol] + Glycyl-Lysyl-Cysteine [cytosol] | several | - | SLC15A1 or SLC15A2 | - Closed in the default model.
MAR10816: Transport of GlyLysPhe, Extracellular | H+ [extracellular] + Glycyl-Lysyl-Phenylalanine [extracellular] => H+ [cytosol] + Glycyl-Lysyl-Phenylalanine [cytosol] | several | - | SLC15A1 or SLC15A2 | - Closed in the default model.
MAR10817: Transport of GlytyrLys, Extracellular | H+ [extracellular] + Glycyl-Tyrosyl-Lysine [extracellular] => H+ [cytosol] + Glycyl-Tyrosyl-Lysine [cytosol] | several | - | SLC15A1 or SLC15A2 | - Closed in the default model.
MAR10818: Transport of GlyValHis, Extracellular | H+ [extracellular] + Glycyl-Valyl-Histidine [extracellular] => H+ [cytosol] + Glycyl-Valyl-Histidine [cytosol] | several | - | SLC15A1 or SLC15A2 | - Closed in the default model.
MAR10819: Transport of HisArgCys, Extracellular | H+ [extracellular] + Histidyl-Arginyl-Cysteine [extracellular] => H+ [cytosol] + Histidyl-Arginyl-Cysteine [cytosol] | several | - | SLC15A1 or SLC15A2 | - Closed in the default model.
MAR10820: Transport of HisArgSer, Extracellular | H+ [extracellular] + Histidyl-Arginyl-Serine [extracellular] => H+ [cytosol] + Histidyl-Arginyl-Serine [cytosol] | several | - | SLC15A1 or SLC15A2 | - Closed in the default model.
MAR10821: Transport of HisAsp, Extracellular | H+ [extracellular] + Histidyl-Aspartate [extracellular] => H+ [cytosol] + Histidyl-Aspartate [cytosol] | several | - | SLC15A1 or SLC15A2 | - Closed in the default model.
MAR10822: Transport of HisCysCys, Extracellular | H+ [extracellular] + Histidyl-Cystyl-Cysteine [extracellular] => H+ [cytosol] + Histidyl-Cystyl-Cysteine [cytosol] | several | - | SLC15A1 or SLC15A2 | - Closed in the default model.
MAR10823: Transport of HisGlnAla, Extracellular | H+ [extracellular] + Histidyl-Glutaminyl-Alanine [extracellular] => H+ [cytosol] + Histidyl-Glutaminyl-Alanine [cytosol] | several | - | SLC15A1 or SLC15A2 | - Closed in the default model.
MAR10824: Transport of HisGlu, Extracellular | H+ [extracellular] + Histidyl-Glutamate [extracellular] => H+ [cytosol] + Histidyl-Glutamate [cytosol] | several | - | SLC15A1 or SLC15A2 | - Closed in the default model.
MAR10825: Transport of HisGluGln, Extracellular | H+ [extracellular] + Histidyl-Glutamyl-Glutamine [extracellular] => H+ [cytosol] + Histidyl-Glutamyl-Glutamine [cytosol] | several | - | SLC15A1 or SLC15A2 | - Closed in the default model.
MAR10826: Transport of HisGlyLys, Extracellular | H+ [extracellular] + Histidyl-Lysyl-Lysine [extracellular] => H+ [cytosol] + Histidyl-Lysyl-Lysine [cytosol] | several | - | SLC15A1 or SLC15A2 | - Closed in the default model.
MAR10827: Transport of HisHisLys, Extracellular | H+ [extracellular] + Histidyl-Histidyl-Lysine [extracellular] => H+ [cytosol] + Histidyl-Histidyl-Lysine [cytosol] | several | - | SLC15A1 or SLC15A2 | - Closed in the default model.
MAR10828: Transport of HisLysAla, Extracellular | H+ [extracellular] + Histidyl-Lysyl-Alanine [extracellular] => H+ [cytosol] + Histidyl-Lysyl-Alanine [cytosol] | several | - | SLC15A1 or SLC15A2 | - Closed in the default model.
MAR10829: Transport of HisLysGlu, Extracellular | H+ [extracellular] + Histidyl-Lysyl-Glutamate [extracellular] => H+ [cytosol] + Histidyl-Lysyl-Glutamate [cytosol] | several | - | SLC15A1 or SLC15A2 | - Closed in the default model.
MAR10830: Transport of HisLysIle, Extracellular | H+ [extracellular] + Histidyl-Lysyl-Isoleucine [extracellular] => H+ [cytosol] + Histidyl-Lysyl-Isoleucine [cytosol] | several | - | SLC15A1 or SLC15A2 | - Closed in the default model.
MAR10831: Transport of HisLysThr, Extracellular | H+ [extracellular] + Histidyl-Lysyl-Threonine [extracellular] => H+ [cytosol] + Histidyl-Lysyl-Threonine [cytosol] | several | - | SLC15A1 or SLC15A2 | - Closed in the default model.
MAR10832: Transport of HisLysVal, Extracellular | H+ [extracellular] + Histidyl-Lysyl-Valine [extracellular] => H+ [cytosol] + Histidyl-Lysyl-Valine [cytosol] | several | - | SLC15A1 or SLC15A2 | - Closed in the default model.
MAR10833: Transport of HisMet, Extracellular | H+ [extracellular] + Histidyl-Methionine [extracellular] => H+ [cytosol] + Histidyl-Methionine [cytosol] | several | - | SLC15A1 or SLC15A2 | - Closed in the default model.
MAR10834: Transport of HisMetGln, Extracellular | H+ [extracellular] + Histidyl-Methionyl-Glutamine [extracellular] => H+ [cytosol] + Histidyl-Methionyl-Glutamine [cytosol] | several | - | SLC15A1 or SLC15A2 | - Closed in the default model.
MAR10835: Transport of HisPheArg, Extracellular | H+ [extracellular] + Histidyl-Phenylalanyl-Arginine [extracellular] => H+ [cytosol] + Histidyl-Phenylalanyl-Arginine [cytosol] | several | - | SLC15A1 or SLC15A2 | - Closed in the default model.
MAR10836: Transport of HisProLys, Extracellular | H+ [extracellular] + Histidyl-Prolyl-Lysine [extracellular] => H+ [cytosol] + Histidyl-Prolyl-Lysine [cytosol] | several | - | SLC15A1 or SLC15A2 | - Closed in the default model.
MAR10837: Transport of HisTrpHis, Extracellular | H+ [extracellular] + Histidyl-Tryptophanyl-Histidine [extracellular] => H+ [cytosol] + Histidyl-Tryptophanyl-Histidine [cytosol] | several | - | SLC15A1 or SLC15A2 | - Closed in the default model.
MAR10838: Transport of IleArgIle, Extracellular | H+ [extracellular] + Isoleucyl-Arginyl-Isoleucine [extracellular] => H+ [cytosol] + Isoleucyl-Arginyl-Isoleucine [cytosol] | several | - | SLC15A1 or SLC15A2 | - Closed in the default model.
MAR10839: Transport of IleAsnHis, Extracellular | H+ [extracellular] + Isoleucyl-Asparaginyl-Histidine [extracellular] => H+ [cytosol] + Isoleucyl-Asparaginyl-Histidine [cytosol] | several | - | SLC15A1 or SLC15A2 | - Closed in the default model.
MAR10840: Transport of IleAsp, Extracellular | H+ [extracellular] + Isolecyl-Aspartate [extracellular] => H+ [cytosol] + Isolecyl-Aspartate [cytosol] | several | - | SLC15A1 or SLC15A2 | - Closed in the default model.
MAR10841: Transport of IleGlnGlu, Extracellular | H+ [extracellular] + Isolecyl-Glutaminyl-Glutamate [extracellular] => H+ [cytosol] + Isolecyl-Glutaminyl-Glutamate [cytosol] | several | - | SLC15A1 or SLC15A2 | - Closed in the default model.
MAR10842: Transport of IleGlyArg, Extracellular | H+ [extracellular] + Isolecyl-Glycyl-Arginine [extracellular] => H+ [cytosol] + Isolecyl-Glycyl-Arginine [cytosol] | several | - | SLC15A1 or SLC15A2 | - Closed in the default model.
MAR10843: Transport of IleProLys, Extracellular | H+ [extracellular] + Isolecyl-Prolyl-Lysine [extracellular] => H+ [cytosol] + Isolecyl-Prolyl-Lysine [cytosol] | several | - | SLC15A1 or SLC15A2 | - Closed in the default model.
MAR10844: Transport of IleSerArg, Extracellular | H+ [extracellular] + Isolecyl-Seryl-Arginine [extracellular] => H+ [cytosol] + Isolecyl-Seryl-Arginine [cytosol] | several | - | SLC15A1 or SLC15A2 | - Closed in the default model.
MAR10845: Transport of IleTrptyr, Extracellular | H+ [extracellular] + Isolecyl-Tryptophanyl-Tyrosine [extracellular] => H+ [cytosol] + Isolecyl-Tryptophanyl-Tyrosine [cytosol] | several | - | SLC15A1 or SLC15A2 | - Closed in the default model.
MAR10846: Transport of LeuAlaArg, Extracellular | H+ [extracellular] + Leucyl-Alanyl-Arginine [extracellular] => H+ [cytosol] + Leucyl-Alanyl-Arginine [cytosol] | several | - | SLC15A1 or SLC15A2 | - Closed in the default model.
MAR10847: Transport of LeuAsnAsp, Extracellular | H+ [extracellular] + Leucyl-Asparaginyl-Aspartate [extracellular] => H+ [cytosol] + Leucyl-Asparaginyl-Aspartate [cytosol] | several | - | SLC15A1 or SLC15A2 | - Closed in the default model.
MAR10848: Transport of LeuAspLys, Extracellular | H+ [extracellular] + Leucyl-Aspartyl-Lysine [extracellular] => H+ [cytosol] + Leucyl-Aspartyl-Lysine [cytosol] | several | - | SLC15A1 or SLC15A2 | - Closed in the default model.
MAR10849: Transport of LeuLeuTrp, Extracellular | H+ [extracellular] + Leucyl-Leucyl-Tryptophan [extracellular] => H+ [cytosol] + Leucyl-Leucyl-Tryptophan [cytosol] | several | - | SLC15A1 or SLC15A2 | - Closed in the default model.
MAR10850: Transport of LeuPro, Extracellular | H+ [extracellular] + Leucyl-Proline [extracellular] => H+ [cytosol] + Leucyl-Proline [cytosol] | several | - | SLC15A1 or SLC15A2 | - Closed in the default model.
MAR10851: Transport of LeuProArg, Extracellular | H+ [extracellular] + Leucyl-Prolyl-Arginine [extracellular] => H+ [cytosol] + Leucyl-Prolyl-Arginine [cytosol] | several | - | SLC15A1 or SLC15A2 | - Closed in the default model.
MAR10852: Transport of LeuSerTrp, Extracellular | H+ [extracellular] + Leucyl-Seryl-Tryptophan [extracellular] => H+ [cytosol] + Leucyl-Seryl-Tryptophan [cytosol] | several | - | SLC15A1 or SLC15A2 | - Closed in the default model.
MAR10853: Transport of LeuTrp, Extracellular | H+ [extracellular] + Leucyl-Tryptophan [extracellular] => H+ [cytosol] + Leucyl-Tryptophan [cytosol] | several | - | SLC15A1 or SLC15A2 | - Closed in the default model.
MAR10854: Transport of LeuTrpArg, Extracellular | H+ [extracellular] + Leucyl-Tryptophanyl-Arginine [extracellular] => H+ [cytosol] + Leucyl-Tryptophanyl-Arginine [cytosol] | several | - | SLC15A1 or SLC15A2 | - Closed in the default model.
MAR10855: Transport of Leutyrtyr, Extracellular | H+ [extracellular] + Leucyl-Tyrosyl-Tyrosine [extracellular] => H+ [cytosol] + Leucyl-Tyrosyl-Tyrosine [cytosol] | several | - | SLC15A1 or SLC15A2 | - Closed in the default model.
MAR10856: Transport of LeuVal, Extracellular | H+ [extracellular] + Leucyl-Valine [extracellular] => H+ [cytosol] + Leucyl-Valine [cytosol] | several | - | SLC15A1 or SLC15A2 | - Closed in the default model.
MAR10857: Transport of LysArgLeu, Extracellular | H+ [extracellular] + Lysyl-Arginyl-Leucine [extracellular] => H+ [cytosol] + Lysyl-Arginyl-Leucine [cytosol] | several | - | SLC15A1 or SLC15A2 | - Closed in the default model.
MAR10858: Transport of LysCysHis, Extracellular | H+ [extracellular] + Lysyl-Cysteinyl-Histidine [extracellular] => H+ [cytosol] + Lysyl-Cysteinyl-Histidine [cytosol] | several | - | SLC15A1 or SLC15A2 | - Closed in the default model.
MAR10859: Transport of LysGlnPhe, Extracellular | H+ [extracellular] + Lysyl-Glutaminyl-Phenylalanine [extracellular] => H+ [cytosol] + Lysyl-Glutaminyl-Phenylalanine [cytosol] | several | - | SLC15A1 or SLC15A2 | - Closed in the default model.
MAR10860: Transport of LysGluGlu, Extracellular | H+ [extracellular] + Lysyl-Glutamyl-Glutamate [extracellular] => H+ [cytosol] + Lysyl-Glutamyl-Glutamate [cytosol] | several | - | SLC15A1 or SLC15A2 | - Closed in the default model.
MAR10861: Transport of LysLysLys, Extracellular | H+ [extracellular] + Lysyl-Lysyl-Lysine [extracellular] => H+ [cytosol] + Lysyl-Lysyl-Lysine [cytosol] | several | - | SLC15A1 or SLC15A2 | - Closed in the default model.
MAR10862: Transport of LysPheIle, Extracellular | H+ [extracellular] + Lysyl-Phenylalanyl-Isoleucine [extracellular] => H+ [cytosol] + Lysyl-Phenylalanyl-Isoleucine [cytosol] | several | - | SLC15A1 or SLC15A2 | - Closed in the default model.
MAR10863: Transport of LysTrpArg, Extracellular | H+ [extracellular] + Lysyl-Tryptophanyl-Arginine [extracellular] => H+ [cytosol] + Lysyl-Tryptophanyl-Arginine [cytosol] | several | - | SLC15A1 or SLC15A2 | - Closed in the default model.
MAR10864: Transport of LystyrIle, Extracellular | H+ [extracellular] + Lysyl-Tyrosyl-Isoleucine [extracellular] => H+ [cytosol] + Lysyl-Tyrosyl-Isoleucine [cytosol] | several | - | SLC15A1 or SLC15A2 | - Closed in the default model.
MAR10865: Transport of LysValPhe, Extracellular | H+ [extracellular] + Lysyl-Valyl-Phenylalanine [extracellular] => H+ [cytosol] + Lysyl-Valyl-Phenylalanine [cytosol] | several | - | SLC15A1 or SLC15A2 | - Closed in the default model.
MAR10866: Transport of LysValTrp, Extracellular | H+ [extracellular] + Lysyl-Valyl-Tryptophan [extracellular] => H+ [cytosol] + Lysyl-Valyl-Tryptophan [cytosol] | several | - | SLC15A1 or SLC15A2 | - Closed in the default model.
MAR10867: Transport of MetArgLeu, Extracellular | H+ [extracellular] + Methionyl-Arginyl-Leucine [extracellular] => H+ [cytosol] + Methionyl-Arginyl-Leucine [cytosol] | several | - | SLC15A1 or SLC15A2 | - Closed in the default model.
MAR10868: Transport of MetAsntyr, Extracellular | H+ [extracellular] + Methionyl-Asparaginyl-Tyrosine [extracellular] => H+ [cytosol] + Methionyl-Asparaginyl-Tyrosine [cytosol] | several | - | SLC15A1 or SLC15A2 | - Closed in the default model.
MAR10869: Transport of MetGlntyr, Extracellular | H+ [extracellular] + Methionyl-Glutaminyl-Tyrosine [extracellular] => H+ [cytosol] + Methionyl-Glutaminyl-Tyrosine [cytosol] | several | - | SLC15A1 or SLC15A2 | - Closed in the default model.
MAR10870: Transport of MetGlyArg, Extracellular | H+ [extracellular] + Methionyl-Glycyl-Arginine [extracellular] => H+ [cytosol] + Methionyl-Glycyl-Arginine [cytosol] | several | - | SLC15A1 or SLC15A2 | - Closed in the default model.
MAR10871: Transport of MetHisLys, Extracellular | H+ [extracellular] + Methionyl-Histidyl-Lysine [extracellular] => H+ [cytosol] + Methionyl-Histidyl-Lysine [cytosol] | several | - | SLC15A1 or SLC15A2 | - Closed in the default model.
MAR10872: Transport of MetMetIle, Extracellular | H+ [extracellular] + Methionyl-Methionyl-Isoleucine [extracellular] => H+ [cytosol] + Methionyl-Methionyl-Isoleucine [cytosol] | several | - | SLC15A1 or SLC15A2 | - Closed in the default model.